Metabolic pathways - Thermotoga neapolitana (part 3 of 5)
KEGG pathway tna01100
Organism: Thermotoga neapolitana (Prokaryotes > Bacteria > Thermotogota > Thermotoga)
The steps and any description are KEGG's general ones. This genome's genes are matched to them by orthology.

Pimeloyl-ACP biosynthesis, BioC-BioH pathway, malonyl-ACP => pimeloyl-ACP (module M00572, partly present):
6) Glutaryl-[acp] methyl ester <=> 3-Ketopimeloyl-[acp] methyl ester. Glutaryl-[acp] methyl ester + Malonyl-[acyl-carrier protein] <=> 3-Ketopimeloyl-[acp] methyl ester + CO2 + Acyl-carrier protein (R10119, EC 2.3.1.179). Catalysed by 3-oxoacyl-[acyl-carrier-protein] synthase II: CTN_1776.
7) 3-Ketopimeloyl-[acp] methyl ester <=> 3-Hydroxypimeloyl-[acp] methyl ester. 3-Ketopimeloyl-[acp] methyl ester + NADPH + H+ <=> 3-Hydroxypimeloyl-[acp] methyl ester + NADP+ (R10120, EC 1.1.1.100). Catalysed by 3-oxoacyl-[acyl-carrier protein] reductase: CTN_0912, CTN_1406.
8) 3-Hydroxypimeloyl-[acp] methyl ester <=> Enoylpimeloyl-[acp] methyl ester. 3-Hydroxypimeloyl-[acp] methyl ester <=> Enoylpimeloyl-[acp] methyl ester + H2O (R10121, EC 4.2.1.59). Catalysed by 3-hydroxyacyl-[acyl-carrier-protein] dehydratase: CTN_1777.
9) Enoylpimeloyl-[acp] methyl ester <=> Pimeloyl-[acyl-carrier protein] methyl ester. Reaction R10122. No gene is listed for this step.
10) Pimeloyl-[acyl-carrier protein] methyl ester <=> Pimeloyl-[acyl-carrier protein]. Reaction R09725. No gene is listed for this step.

PreQ1 biosynthesis, GTP => 7-Aminomethyl-7-deazaguanine (module M00988, partly present):
1) GTP <=> Formamidopyrimidine nucleoside triphosphate. Reaction R00428 (CTN_0652), as in step 1 of module M00126.
2) Formamidopyrimidine nucleoside triphosphate <=> 2,5-Diaminopyrimidine nucleoside triphosphate. Reaction R05046 (CTN_0652), as in step 2 of module M00126.
3) 2,5-Diaminopyrimidine nucleoside triphosphate <=> 2,5-Diamino-6-(5'-triphosphoryl-3',4'-trihydroxy-2'-oxopentyl)-amino-4-oxopyrimidine. Reaction R05048 (CTN_0652), as in step 3 of module M00126.
4) 2,5-Diamino-6-(5'-triphosphoryl-3',4'-trihydroxy-2'-oxopentyl)-amino-4-oxopyrimidine <=> 7,8-Dihydroneopterin 3'-triphosphate. Reaction R04639 (CTN_0652), as in step 4 of module M00126.
5) 7,8-Dihydroneopterin 3'-triphosphate <=> 6-Carboxy-5,6,7,8-tetrahydropterin. 7,8-Dihydroneopterin 3'-triphosphate + H2O <=> 6-Carboxy-5,6,7,8-tetrahydropterin + Acetaldehyde + Triphosphate (R09959, EC 4.1.2.50). Catalysed by 6-pyruvoyltetrahydropterin/6-carboxytetrahydropterin synthase: CTN_0653.
6) 6-Carboxy-5,6,7,8-tetrahydropterin <=> 7-Carboxy-7-carbaguanine. Reaction R10002. No gene is listed for this step.
7) 7-Carboxy-7-carbaguanine <=> 7-Cyano-7-carbaguanine. Reaction R09978. No gene is listed for this step.
8) 7-Cyano-7-carbaguanine <=> 7-Aminomethyl-7-carbaguanine. 7-Aminomethyl-7-carbaguanine + 2 NADP+ <=> 7-Cyano-7-carbaguanine + 2 NADPH + 2 H+ (R07605, EC 1.7.1.13). Catalysed by 7-cyano-7-deazaguanine reductase: CTN_1787.

Thiamine biosynthesis, prokaryotes, AIR (+ DXP/tyrosine) => TMP/TPP (module M00127, partly present):
1) Sulfur-carrier protein <=> Adenylyl-[sulfur-carrier protein]. Reaction R07459. No gene is listed for this step.
2) Adenylyl-[sulfur-carrier protein] <=> Thiocarboxy-[sulfur-carrier protein]. [Enzyme]-S-sulfanylcysteine + Adenylyl-[sulfur-carrier protein] + Reduced acceptor <=> AMP + Thiocarboxy-[sulfur-carrier protein] + [Enzyme]-cysteine + Acceptor (R07461, EC 2.8.1.4). Catalysed by tRNA uracil 4-sulfurtransferase: CTN_0881.
3) New starting compound: L-Tyrosine <=> Iminoglycine. L-Tyrosine + S-Adenosyl-L-methionine + Reduced acceptor <=> Iminoglycine + 4-Cresol + 5'-Deoxyadenosine + L-Methionine + Acceptor (R10246, EC 4.1.99.19). Catalysed by 2-iminoacetate synthase: CTN_1306.
4) 1-Deoxy-D-xylulose 5-phosphate + Iminoglycine + Thiocarboxy-[sulfur-carrier protein] <=> 2-[(2R,5Z)-2-Carboxy-4-methylthiazol-5(2H)-ylidene]ethyl phosphate. Reaction R10247. No gene is listed for this step.
5) 2-[(2R,5Z)-2-Carboxy-4-methylthiazol-5(2H)-ylidene]ethyl phosphate <=> 2-(2-Carboxy-4-methylthiazol-5-yl)ethyl phosphate. Reaction R09977. No gene is listed for this step.
6) New starting compound: Aminoimidazole ribotide <=> 4-Amino-2-methyl-5-(phosphooxymethyl)pyrimidine. Aminoimidazole ribotide + S-Adenosyl-L-methionine <=> 4-Amino-2-methyl-5-(phosphooxymethyl)pyrimidine + 5'-Deoxyadenosine + L-Methionine + Formate + CO (R03472, EC 4.1.99.17). Catalysed by phosphomethylpyrimidine synthase: CTN_1790.
7) 4-Amino-2-methyl-5-(phosphooxymethyl)pyrimidine <=> 4-Amino-5-hydroxymethyl-2-methylpyrimidine diphosphate. ATP + 4-Amino-2-methyl-5-(phosphooxymethyl)pyrimidine <=> ADP + 4-Amino-5-hydroxymethyl-2-methylpyrimidine diphosphate (R04509, EC 2.7.4.7). Catalysed by hydroxymethylpyrimidine kinase / phosphomethylpyrimidine kinase / thiamine-phosphate diphosphorylase: CTN_1788.
8) 4-Amino-5-hydroxymethyl-2-methylpyrimidine diphosphate + 2-(2-Carboxy-4-methylthiazol-5-yl)ethyl phosphate <=> Thiamin monophosphate. 4-Amino-5-hydroxymethyl-2-methylpyrimidine diphosphate + 2-(2-Carboxy-4-methylthiazol-5-yl)ethyl phosphate <=> Thiamin monophosphate + Diphosphate + CO2 (R10712, EC 2.5.1.3). Catalysed by hydroxymethylpyrimidine kinase / phosphomethylpyrimidine kinase / thiamine-phosphate diphosphorylase: CTN_1788.
9) Thiamin monophosphate <=> Thiamin diphosphate. Reaction R00617. No gene is listed for this step.

Guanine ribonucleotide biosynthesis, IMP => GDP,GTP (module M00050, partly present):
1) IMP <=> Xanthosine 5'-phosphate. IMP + NAD+ + H2O <=> Xanthosine 5'-phosphate + NADH + H+ (R01130, EC 1.1.1.205). Catalysed by IMP dehydrogenase: CTN_1244.
2) Xanthosine 5'-phosphate <=> GMP. ATP + Xanthosine 5'-phosphate + Ammonia <=> AMP + Diphosphate + GMP (R01230, EC 6.3.5.2). Catalysed by GMP synthase (glutamine-hydrolysing): CTN_0752. Alternatively: ATP + Xanthosine 5'-phosphate + L-Glutamine + H2O <=> AMP + Diphosphate + GMP + L-Glutamate (R01231, EC 6.3.5.2). Catalysed by GMP synthase (glutamine-hydrolysing): CTN_0752.
3) GMP <=> GDP. ATP + GMP <=> ADP + GDP (R00332, EC 2.7.4.8). Catalysed by guanylate kinase: CTN_0876.
4) GDP <=> GTP. Reaction R00330. No gene is listed for this step.

Glucuronate degradation, glucuronate => pyruvate + glyceraldehyde-3P (module M00061, partly present):
1) D-Glucuronate <=> D-Fructuronate (R01482, EC 5.3.1.12). Catalysed by glucuronate isomerase: CTN_0630.
2) D-Fructuronate <=> D-Mannonate. D-Mannonate + NAD+ <=> D-Fructuronate + NADH + H+ (R02454, EC 1.1.1.57). Catalysed by fructuronate reductase: CTN_0625.
3) D-Mannonate <=> 2-Dehydro-3-deoxy-D-gluconate. D-Mannonate <=> 2-Dehydro-3-deoxy-D-gluconate + H2O (R05606, EC 4.2.1.8). Catalysed by mannonate dehydratase: CTN_0624.
4) 2-Dehydro-3-deoxy-D-gluconate <=> 2-Dehydro-3-deoxy-6-phospho-D-gluconate. ATP + 2-Dehydro-3-deoxy-D-gluconate <=> ADP + 2-Dehydro-3-deoxy-6-phospho-D-gluconate (R01541, EC 2.7.1.45). Catalysed by 2-dehydro-3-deoxygluconokinase: CTN_0626.
5) 2-Dehydro-3-deoxy-6-phospho-D-gluconate <=> Pyruvate + D-Glyceraldehyde 3-phosphate. Reaction R05605. No gene is listed for this step.

Pantothenate biosynthesis, valine/L-aspartate => pantothenate (module M00119, partly present):
1) L-Valine <=> 3-Methyl-2-oxobutanoic acid. Reaction R01214 (CTN_1745), as in step 5 of module M00019.
2) 3-Methyl-2-oxobutanoic acid <=> 2-Dehydropantoate. 5,10-Methylenetetrahydrofolate + 3-Methyl-2-oxobutanoic acid + H2O <=> Tetrahydrofolate + 2-Dehydropantoate (R01226, EC 2.1.2.11). Catalysed by 3-methyl-2-oxobutanoate hydroxymethyltransferase: CTN_0926.
3) 2-Dehydropantoate <=> (R)-Pantoate. Reaction R02472. No gene is listed for this step.
4) New starting compound: L-Aspartate <=> beta-Alanine. L-Aspartate <=> beta-Alanine + CO2 (R00489, EC 4.1.1.11). Catalysed by aspartate 1-decarboxylase: CTN_1637.
5) (R)-Pantoate + beta-Alanine <=> Pantothenate. ATP + (R)-Pantoate + beta-Alanine <=> AMP + Diphosphate + Pantothenate (R02473, EC 6.3.2.1). Catalysed by pantoate--beta-alanine ligase: CTN_1492.

Tyrosine biosynthesis, chorismate => HPP => tyrosine (module M00025, partly present):
1) Chorismate <=> Prephenate (R01715, EC 5.4.99.5). Catalysed by chorismate mutase / prephenate dehydratase: CTN_0533.
2) Prephenate <=> 3-(4-Hydroxyphenyl)pyruvate. Prephenate + NAD+ <=> 3-(4-Hydroxyphenyl)pyruvate + CO2 + NADH + H+ (R01728, EC 1.3.1.12). Catalysed by prephenate dehydrogenase: CTN_0327.
3) 3-(4-Hydroxyphenyl)pyruvate <=> L-Tyrosine. L-Tyrosine + 2-Oxoglutarate <=> 3-(4-Hydroxyphenyl)pyruvate + L-Glutamate (R00734, EC 2.6.1.1, 2.6.1.9). Catalysed by aspartate aminotransferase: CTN_0885, CTN_1319; histidinol-phosphate aminotransferase: CTN_1526.

C10-C20 isoprenoid biosynthesis, bacteria (module M00364, partly present):
1) Dimethylallyl diphosphate + Isopentenyl diphosphate <=> Geranyl diphosphate. Dimethylallyl diphosphate + Isopentenyl diphosphate <=> Diphosphate + Geranyl diphosphate (R01658, EC 2.5.1.1). Catalysed by geranylgeranyl diphosphate synthase, type II: CTN_0526.
2) Geranyl diphosphate + Isopentenyl diphosphate <=> trans,trans-Farnesyl diphosphate. Geranyl diphosphate + Isopentenyl diphosphate <=> Diphosphate + trans,trans-Farnesyl diphosphate (R02003, EC 2.5.1.10). Catalysed by geranylgeranyl diphosphate synthase, type II: CTN_0526.
3) trans,trans-Farnesyl diphosphate + Isopentenyl diphosphate <=> Geranylgeranyl diphosphate. trans,trans-Farnesyl diphosphate + Isopentenyl diphosphate <=> Diphosphate + Geranylgeranyl diphosphate (R02061, EC 2.5.1.29). Catalysed by geranylgeranyl diphosphate synthase, type II: CTN_0526.

Adenine ribonucleotide biosynthesis, IMP => ADP,ATP (module M00049, partly present):
1) IMP <=> N6-(1,2-Dicarboxyethyl)-AMP. GTP + IMP + L-Aspartate <=> GDP + Orthophosphate + N6-(1,2-Dicarboxyethyl)-AMP (R01135, EC 6.3.4.4). Catalysed by adenylosuccinate synthase: CTN_1471.
2) N6-(1,2-Dicarboxyethyl)-AMP <=> AMP. N6-(1,2-Dicarboxyethyl)-AMP <=> Fumarate + AMP (R01083, EC 4.3.2.2). Catalysed by adenylosuccinate lyase: CTN_1472.
3) AMP <=> ADP. ATP + AMP <=> 2 ADP (R00127, EC 2.7.4.3). Catalysed by adenylate kinase: CTN_1014.
4) ADP <=> ATP. Reaction R00331. No gene is listed for this step.

Pyrimidine ribonucleotide biosynthesis, UMP => UDP/UTP,CDP/CTP (module M00052, partly present):
1) UMP <=> UDP. ATP + UMP <=> ADP + UDP (R00158, EC 2.7.4.22). Catalysed by uridylate kinase: CTN_0854.
2) UDP <=> UTP. Reaction R00156. No gene is listed for this step.
3) UTP <=> CTP. ATP + UTP + Ammonia <=> ADP + Orthophosphate + CTP (R00571, EC 6.3.4.2). Catalysed by CTP synthase: CTN_1775. Alternatively: ATP + UTP + L-Glutamine + H2O <=> ADP + Orthophosphate + CTP + L-Glutamate (R00573, EC 6.3.4.2). Catalysed by CTP synthase: CTN_1775.
4) CTP <=> CDP. Reaction R00570. No gene is listed for this step.

Isoleucine biosynthesis, pyruvate => 2-oxobutanoate (module M00535, partly present):
1) Pyruvate <=> (R)-2-Methylmalate. Reaction R07399. No gene is listed for this step.
2) (R)-2-Methylmalate <=> 2-Methylmaleate. (R)-2-Methylmalate <=> 2-Methylmaleate + H2O (R03896, EC 4.2.1.35). Catalysed by 3-isopropylmalate/(R)-2-methylmalate dehydratase large subunit: CTN_0114, CTN_0393; 3-isopropylmalate/(R)-2-methylmalate dehydratase small subunit: CTN_0113, CTN_0391.
3) 2-Methylmaleate <=> D-erythro-3-Methylmalate. 2-Methylmaleate + H2O <=> D-erythro-3-Methylmalate (R03898, EC 4.2.1.35). Catalysed by 3-isopropylmalate/(R)-2-methylmalate dehydratase large subunit: CTN_0114, CTN_0393; 3-isopropylmalate/(R)-2-methylmalate dehydratase small subunit: CTN_0113, CTN_0391.
4) D-erythro-3-Methylmalate <=> 2-Oxobutanoate. 2-Oxobutanoate + CO2 + NADH + H+ <=> D-erythro-3-Methylmalate + NAD+ (R00994, EC 1.1.1.85). Catalysed by 3-isopropylmalate dehydrogenase: CTN_0112.

Thiamine salvage pathway, HMP/HET => TMP (module M00899, partly present):
1) 5-(2-Hydroxyethyl)-4-methylthiazole <=> 4-Methyl-5-(2-phosphooxyethyl)thiazole. Reaction R04448. No gene is listed for this step.
2) New starting compound: 4-Amino-5-hydroxymethyl-2-methylpyrimidine <=> 4-Amino-2-methyl-5-(phosphooxymethyl)pyrimidine. ATP + 4-Amino-5-hydroxymethyl-2-methylpyrimidine <=> ADP + 4-Amino-2-methyl-5-(phosphooxymethyl)pyrimidine (R03471, EC 2.7.1.49). Catalysed by hydroxymethylpyrimidine kinase / phosphomethylpyrimidine kinase / thiamine-phosphate diphosphorylase: CTN_1788.
3) 4-Amino-2-methyl-5-(phosphooxymethyl)pyrimidine <=> 4-Amino-5-hydroxymethyl-2-methylpyrimidine diphosphate. Reaction R04509 (CTN_1788), as in step 7 of module M00127.
4) 4-Amino-5-hydroxymethyl-2-methylpyrimidine diphosphate + 4-Methyl-5-(2-phosphooxyethyl)thiazole <=> Thiamin monophosphate. 4-Amino-5-hydroxymethyl-2-methylpyrimidine diphosphate + 4-Methyl-5-(2-phosphooxyethyl)thiazole <=> Diphosphate + Thiamin monophosphate (R03223, EC 2.5.1.3). Catalysed by hydroxymethylpyrimidine kinase / phosphomethylpyrimidine kinase / thiamine-phosphate diphosphorylase: CTN_1788.

Serine biosynthesis, glycerate-3P => serine (module M00020, partly present):
1) 3-Phospho-D-glycerate <=> 3-Phosphonooxypyruvate. 3-Phospho-D-glycerate + NAD+ <=> 3-Phosphonooxypyruvate + NADH + H+ (R01513, EC 1.1.1.95). Catalysed by D-3-phosphoglycerate dehydrogenase / 2-oxoglutarate reductase: CTN_0341.
2) 3-Phosphonooxypyruvate <=> O-Phospho-L-serine. Reaction R04173. No gene is listed for this step.
3) O-Phospho-L-serine <=> L-Serine. O-Phospho-L-serine + H2O <=> L-Serine + Orthophosphate (R00582, EC 3.1.3.3). Catalysed by phosphoserine phosphatase: CTN_1217.

Methionine degradation (module M00035, partly present):
1) L-Methionine <=> S-Adenosyl-L-methionine. Orthophosphate + Diphosphate + S-Adenosyl-L-methionine <=> ATP + L-Methionine + H2O (R00177, EC 2.5.1.6). Catalysed by S-adenosylmethionine synthetase: CTN_0729.
2) S-Adenosyl-L-methionine <=> S-Adenosyl-L-homocysteine. Reaction R04858. No gene is listed for this step.
3) S-Adenosyl-L-homocysteine <=> L-Homocysteine. S-Adenosyl-L-homocysteine + H2O <=> Adenosine + L-Homocysteine (R00192, EC 3.13.2.1). Catalysed by adenosylhomocysteinase: CTN_0515.
4) L-Serine + L-Homocysteine <=> L-Cystathionine. Reaction R01290. No gene is listed for this step.

Polyamine biosynthesis, arginine => agmatine => putrescine => spermidine (module M00133, partly present):
1) L-Arginine <=> Agmatine. Reaction R00566. No gene is listed for this step.
2) Agmatine <=> Putrescine. Reaction R01157. No gene is listed for this step.
3) New starting compound: S-Adenosyl-L-methionine <=> S-Adenosylmethioninamine. S-Adenosyl-L-methionine + H+ <=> S-Adenosylmethioninamine + CO2 (R00178, EC 4.1.1.50). Catalysed by S-adenosylmethionine decarboxylase: CTN_0002.
4) S-Adenosylmethioninamine + Putrescine <=> Spermidine. S-Adenosylmethioninamine + Putrescine <=> 5'-Methylthioadenosine + Spermidine (R01920, EC 2.5.1.16). Catalysed by spermidine synthase: CTN_0003.

Guanine ribonucleotide degradation, GMP => Urate (module M00959, partly present):
1) GMP <=> Guanosine. GMP + H2O <=> Guanosine + Orthophosphate (R01227, EC 3.1.3.5). Catalysed by 5'/3'-nucleotidase: CTN_0725; 5'-nucleotidase / UDP-sugar diphosphatase: CTN_0814.
2) Guanosine <=> Guanine. Guanosine + Orthophosphate <=> Guanine + alpha-D-Ribose 1-phosphate (R02147, EC 2.4.2.1). Catalysed by purine-nucleoside phosphorylase: CTN_0862, CTN_0935.
3) Guanine <=> Xanthine. Reaction R01676. No gene is listed for this step.
4) Xanthine <=> Urate. Reaction R02103 or R02107. No gene is listed for this step.

Further reactions:
  Malonyl-CoA + Acyl-carrier protein <=> Malonyl-[acyl-carrier protein]. Malonyl-CoA + Acyl-carrier protein <=> CoA + Malonyl-[acyl-carrier protein] (R01626, EC 2.3.1.39). Catalysed by [acyl-carrier-protein] S-malonyltransferase: CTN_1780.
  Pyruvate <=> Phosphoenolpyruvate. ATP + Pyruvate + Orthophosphate <=> AMP + Phosphoenolpyruvate + Diphosphate (R00206, EC 2.7.9.1). Catalysed by pyruvate, orthophosphate dikinase: CTN_0413.
  2-Oxoglutarate <=> L-Glutamate. L-Glutamate + NADP+ + H2O <=> 2-Oxoglutarate + Ammonia + NADPH + H+ (R00248, EC 1.4.1.13, 1.4.1.3). Catalysed by glutamate dehydrogenase (NAD(P)+): CTN_1563; glutamate synthase (NADPH) small chain: CTN_0818, CTN_1354.
  D-Erythrose 4-phosphate + Glycerone phosphate <=> Sedoheptulose 1,7-bisphosphate. Sedoheptulose 1,7-bisphosphate <=> Glycerone phosphate + D-Erythrose 4-phosphate (R01829, EC 4.1.2.13). Catalysed by fructose-bisphosphate aldolase, class II: CTN_0412; fructose-bisphosphate aldolase, class I: CTN_0383.
  5'-Methylthioadenosine <=> 5-Methylthio-D-ribose. 5'-Methylthioadenosine + H2O <=> Adenine + 5-Methylthio-D-ribose (R01401, EC 3.2.2.9). Catalysed by adenosylhomocysteine nucleosidase: CTN_1441.
  S-Methyl-5-thio-D-ribose 1-phosphate <=> S-Methyl-5-thio-D-ribulose 1-phosphate (R04420, EC 5.3.1.23). Catalysed by methylthioribose-1-phosphate isomerase: CTN_1664.
  5-Oxopentanoate <=> Glutarate. 5-Oxopentanoate + NAD+ + H2O <=> Glutarate + NADH + H+ (R02401, EC 1.2.1.20). Catalysed by succinate-semialdehyde dehydrogenase / glutarate-semialdehyde dehydrogenase: CTN_0372.
  L-2-Aminoadipate <=> 2-Oxoadipate. L-2-Aminoadipate + 2-Oxoglutarate <=> 2-Oxoadipate + L-Glutamate (R01939, EC 2.6.1.39). Catalysed by 2-aminoadipate transaminase: CTN_1439.
  Hydroxypyruvate <=> D-Glycerate. D-Glycerate + NAD+ <=> Hydroxypyruvate + NADH + H+ (R01388, EC 1.1.1.81). Catalysed by hydroxypyruvate reductase: CTN_1190.
  D-Glycerate <=> 2-Phospho-D-glycerate. D-Glycerate + ATP <=> 2-Phospho-D-glycerate + ADP (R08572, EC 2.7.1.165). Catalysed by glycerate 2-kinase: CTN_1169.
  L-Glutamate <=> L-Glutamyl-tRNA(Glu). tRNA(Glu) + L-Glutamate + ATP <=> L-Glutamyl-tRNA(Glu) + Diphosphate + AMP (R05578, EC 6.1.1.17, 6.1.1.24). Catalysed by glutamyl-tRNA synthetase: CTN_0811; nondiscriminating glutamyl-tRNA synthetase: CTN_1240.
  2-Phosphoglycolate <=> Glycolate. 2-Phosphoglycolate + H2O <=> Glycolate + Orthophosphate (R01334, EC 3.1.3.18). Catalysed by phosphoglycolate phosphatase: CTN_1821.
  Glyoxylate + L-Glutamate <=> 2-Oxoglutarate + Glycine. Glycine + 2-Oxoglutarate <=> Glyoxylate + L-Glutamate (R00372, EC 2.6.1.-). Catalysed by 2-aminoadipate transaminase: CTN_1439.
  Glyoxylate <=> Glycine. L-Alanine + Glyoxylate <=> Pyruvate + Glycine (R00369, EC 2.6.1.-). Catalysed by 2-aminoadipate transaminase: CTN_1439.
  Hydroxypyruvate <=> D-Glycerate. D-Glycerate + NADP+ <=> Hydroxypyruvate + NADPH + H+ (R01392, EC 1.1.1.81). Catalysed by hydroxypyruvate reductase: CTN_1190.
  Uridine <=> alpha-D-Ribose 1-phosphate. Uridine + Orthophosphate <=> Uracil + alpha-D-Ribose 1-phosphate (R01876, EC 2.4.2.2). Catalysed by pyrimidine-nucleoside phosphorylase: CTN_0734.
  1,4-Dihydroxy-2-naphthoate + all-trans-Polyprenyl diphosphate <=> Demethylmenaquinol. all-trans-Polyprenyl diphosphate + 1,4-Dihydroxy-2-naphthoate <=> Demethylmenaquinol + Diphosphate + CO2 (R10757, EC 2.5.1.74). Catalysed by 1,4-dihydroxy-2-naphthoate polyprenyltransferase: CTN_1110.
  Demethylmenaquinol <=> Menaquinol. Demethylmenaquinol + S-Adenosyl-L-methionine <=> Menaquinol + S-Adenosyl-L-homocysteine (R09736, EC 2.1.1.163). Catalysed by demethylmenaquinone methyltransferase / 2-methoxy-6-polyprenyl-1,4-benzoquinol methylase: CTN_1829.
  2-Methoxy-6-all-trans-polyprenyl-1,4-benzoquinol <=> 5-Methoxy-2-methyl-3-(all-trans-polyprenyl)benzene-1,4-diol. S-Adenosyl-L-methionine + 2-Methoxy-6-all-trans-polyprenyl-1,4-benzoquinol <=> S-Adenosyl-L-homocysteine + 5-Methoxy-2-methyl-3-(all-trans-polyprenyl)benzene-1,4-diol (R09737, EC 2.1.1.201). Catalysed by demethylmenaquinone methyltransferase / 2-methoxy-6-polyprenyl-1,4-benzoquinol methylase: CTN_1829.
  beta-D-Glucuronoside <=> D-Glucuronate. H2O + beta-D-Glucuronoside <=> D-Glucuronate + Alcohol (R01478, EC 3.2.1.31). Catalysed by beta-glucuronidase: CTN_1505.
  Xylitol <=> D-Xylulose. Xylitol + NAD+ <=> D-Xylulose + NADH + H+ (R01896, EC 1.1.1.14). Catalysed by L-iditol 2-dehydrogenase: CTN_0369.
  D-Xylulose <=> D-Xylulose 5-phosphate. ATP + D-Xylulose <=> ADP + D-Xylulose 5-phosphate (R01639, EC 2.7.1.17). Catalysed by xylulokinase: CTN_0370, CTN_0384, CTN_0574.
  Cob(II)yrinate a,c diamide <=> Adenosyl cobyrinate a,c diamide. 2 ATP + 2 Cob(II)yrinate a,c diamide + [Reduced NADPH---hemoprotein reductase] <=> 2 Triphosphate + 2 Adenosyl cobyrinate a,c diamide + [Oxidized NADPH---hemoprotein reductase] (R12184, EC 2.5.1.17). Catalysed by cob(I)alamin adenosyltransferase: CTN_1028.
  (GlcA)2 (GlcNAc)1 (S)1 <=> (GlcA)1 (GlcNAc)1 (S)1. G13040 + H2O <=> G09660 + D-Glucuronate (R07818, EC 3.2.1.31). Catalysed by beta-glucuronidase: CTN_1505.
  Oxaloacetate + Propanoyl-CoA <=> 2-Methylcitrate. 2-Methylcitrate + CoA <=> Propanoyl-CoA + Oxaloacetate + H2O (R00931, EC 2.3.3.5). Catalysed by 2-methylcitrate synthase: CTN_0394.
  ADP <=> dADP. dADP + Thioredoxin disulfide + H2O <=> Thioredoxin + ADP (R02017, EC 1.17.4.1). Catalysed by ribonucleoside-diphosphate reductase alpha chain: CTN_0571.
  GDP <=> dGDP. dGDP + Thioredoxin disulfide + H2O <=> GDP + Thioredoxin (R02019, EC 1.17.4.1). Catalysed by ribonucleoside-diphosphate reductase alpha chain: CTN_0571.
  CDP <=> dCDP. dCDP + Thioredoxin disulfide + H2O <=> Thioredoxin + CDP (R02024, EC 1.17.4.1). Catalysed by ribonucleoside-diphosphate reductase alpha chain: CTN_0571.
  UDP <=> dUDP. dUDP + Thioredoxin disulfide + H2O <=> Thioredoxin + UDP (R02018, EC 1.17.4.1). Catalysed by ribonucleoside-diphosphate reductase alpha chain: CTN_0571.
  L-Leucine <=> 4-Methyl-2-oxopentanoate. L-Leucine + 2-Oxoglutarate <=> 4-Methyl-2-oxopentanoate + L-Glutamate (R01090, EC 2.6.1.42). Catalysed by branched-chain amino acid aminotransferase: CTN_1745.
  Oxaloacetate <=> L-Aspartate. L-Aspartate + 2-Oxoglutarate <=> Oxaloacetate + L-Glutamate (R00355, EC 2.6.1.1). Catalysed by aspartate aminotransferase: CTN_0885, CTN_1319.
  Anthraniloyl-CoA <=> 2-Methylquinolin-4-ol. Anthraniloyl-CoA + 2 Malonyl-CoA <=> 2-Methylquinolin-4-ol + 3 CO2 + 3 CoA (R12049, EC 2.3.1.-). Catalysed by acyl carrier protein: CTN_0512, CTN_1924.
  Indoleglycerol phosphate <=> Indole. Indoleglycerol phosphate <=> Indole + D-Glyceraldehyde 3-phosphate (R02340, EC 4.2.1.20). Catalysed by tryptophan synthase alpha chain: CTN_0553; tryptophan synthase beta chain: CTN_0551; tryptophan synthase beta chain: CTN_0131.
  CO2 <=> CO. CO + H2O + 2 Oxidized ferredoxin <=> CO2 + 2 Reduced ferredoxin + 2 H+ (R07157, EC 1.2.7.4). Catalysed by anaerobic carbon-monoxide dehydrogenase iron sulfur subunit: CTN_0273.
  IMP <=> Inosine. IMP + H2O <=> Inosine + Orthophosphate (R01126, EC 3.1.3.5). Catalysed by 5'/3'-nucleotidase: CTN_0725; 5'-nucleotidase / UDP-sugar diphosphatase: CTN_0814.
  AMP <=> Adenosine. AMP + H2O <=> Adenosine + Orthophosphate (R00183, EC 3.1.3.5). Catalysed by 5'/3'-nucleotidase: CTN_0725; 5'-nucleotidase / UDP-sugar diphosphatase: CTN_0814.
  Inosine <=> Hypoxanthine. Inosine + Orthophosphate <=> Hypoxanthine + alpha-D-Ribose 1-phosphate (R01863, EC 2.4.2.1). Catalysed by purine-nucleoside phosphorylase: CTN_0862, CTN_0935.
  Thiamin monophosphate <=> Thiamine. Thiamin monophosphate + H2O <=> Thiamine + Orthophosphate (R02135, EC 3.1.3.1, 3.1.3.100). Catalysed by alkaline phosphatase: CTN_0532; ribosome biogenesis GTPase / thiamine phosphate phosphatase: CTN_0905.
  Thiamine <=> Thiamin diphosphate. ATP + Thiamine <=> AMP + Thiamin diphosphate (R00619, EC 2.7.6.2). Catalysed by thiamine pyrophosphokinase: CTN_1688.
  N-Formimino-L-glutamate <=> L-Glutamate. 5-Formiminotetrahydrofolate + L-Glutamate <=> Tetrahydrofolate + N-Formimino-L-glutamate (R02287, EC 2.1.2.5). Catalysed by glutamate formiminotransferase / 5-formyltetrahydrofolate cyclo-ligase: CTN_1732.
  Dethiobiotin <=> Biotin. Dethiobiotin + Sulfur donor + 2 S-Adenosyl-L-methionine + 2 e- + 2 H+ <=> Biotin + 2 L-Methionine + 2 5'-Deoxyadenosine (R01078, EC 2.8.1.6). Catalysed by biotin synthase: CTN_0289, CTN_1304.
  L-Threonine <=> 2-Oxobutanoate. L-Threonine <=> 2-Oxobutanoate + Ammonia (R00996, EC 4.3.1.19). Catalysed by threonine dehydratase: CTN_0284.
  S-Adenosyl-L-homocysteine <=> S-Ribosyl-L-homocysteine. S-Adenosyl-L-homocysteine + H2O <=> S-Ribosyl-L-homocysteine + Adenine (R00194, EC 3.2.2.9). Catalysed by adenosylhomocysteine nucleosidase: CTN_1441.
  7,8-Dihydroneopterin 3'-triphosphate <=> 6-Pyruvoyltetrahydropterin. 7,8-Dihydroneopterin 3'-triphosphate <=> 6-Pyruvoyltetrahydropterin + Triphosphate (R04286, EC 4.2.3.12). Catalysed by 6-pyruvoyltetrahydropterin/6-carboxytetrahydropterin synthase: CTN_0653.
  dUMP <=> dTMP. 5,10-Methylenetetrahydrofolate + dUMP + NADPH + H+ <=> Tetrahydrofolate + dTMP + NADP+ (R06613, EC 2.1.1.148). Catalysed by thymidylate synthase (FAD): CTN_0223.
  dTMP <=> dTDP. ATP + dTMP <=> ADP + dTDP (R02094, EC 2.7.4.9). Catalysed by dTMP kinase: CTN_1468.
  Glycine + NAD+ <=> ADP-5-ethyl-4-methylthiazole-2-carboxylate. NAD+ + Glycine + Hydrogen sulfide <=> Nicotinamide + ADP-5-ethyl-4-methylthiazole-2-carboxylate + 3 H2O (R12026, EC 2.4.2.59). Catalysed by sulfide-dependent adenosine diphosphate thiazole synthase: CTN_1791.
  (2S)-3-Sulfolactaldehyde <=> (S)-3-Sulfolactate. (2S)-3-Sulfolactaldehyde + NADP+ + H2O <=> (S)-3-Sulfolactate + NADPH + H+ (R11678, EC 1.2.1.97). Catalysed by 3-sulfolactaldehyde dehydrogenase: CTN_1548.
  Ammonia <=> L-Glutamine. ATP + L-Glutamate + Ammonia <=> ADP + Orthophosphate + L-Glutamine (R00253, EC 6.3.1.2). Catalysed by glutamine synthetase: CTN_1633.
  (2R)-O-Phospho-3-sulfolactate <=> (2R)-3-Sulfolactate. (2R)-O-Phospho-3-sulfolactate + H2O <=> (2R)-3-Sulfolactate + Orthophosphate (R05789, EC 3.1.3.71). Catalysed by 2-phosphosulfolactate phosphatase: CTN_1781.
  L-Ribulose 5-phosphate <=> D-Xylulose 5-phosphate (R05850, EC 5.1.3.4). Catalysed by L-ribulose-5-phosphate 4-epimerase: CTN_0401.
  D-Galacturonate <=> D-Tagaturonate (R01983, EC 5.3.1.12). Catalysed by glucuronate isomerase: CTN_0630.
  L-Serine <=> Pyruvate. L-Serine <=> Pyruvate + Ammonia (R00220, EC 4.3.1.19). Catalysed by threonine dehydratase: CTN_0284.
  UDP-N-acetyl-alpha-D-glucosamine <=> UDP-N-acetyl-2-amino-2-deoxy-D-glucuronate. UDP-N-acetyl-alpha-D-glucosamine + 2 NAD+ + H2O <=> UDP-N-acetyl-2-amino-2-deoxy-D-glucuronate + 2 NADH + 2 H+ (R00421, EC 1.1.1.136). Catalysed by UDP-N-acetyl-D-glucosamine dehydrogenase: CTN_0081.
  UDP-N-acetyl-2-amino-2-deoxy-D-glucuronate <=> UDP-2-acetamido-2-deoxy-alpha-D-ribo-hex-3-uluronate. UDP-N-acetyl-2-amino-2-deoxy-D-glucuronate + NAD+ <=> UDP-2-acetamido-2-deoxy-alpha-D-ribo-hex-3-uluronate + NADH + H+ (R10140, EC 1.1.1.335). Catalysed by UDP-N-acetyl-2-amino-2-deoxyglucuronate dehydrogenase: CTN_0079.
  Decaprenol phosphate + UDP-N-acetyl-D-glucosamine <=> GlcNAc-pyrophosphoryldecaprenol. UDP-N-acetyl-D-glucosamine + Decaprenol phosphate <=> UMP + GlcNAc-pyrophosphoryldecaprenol (R12075, EC 2.7.8.35). Catalysed by UDP-GlcNAc:undecaprenyl-phosphate/decaprenyl-phosphate GlcNAc-1-phosphate transferase: CTN_1132.
  GDP-4-dehydro-6-deoxy-D-mannose <=> GDP-4-amino-4,6-dideoxy-alpha-D-mannose. GDP-4-amino-4,6-dideoxy-alpha-D-mannose + 2-Oxoglutarate <=> GDP-4-dehydro-6-deoxy-D-mannose + L-Glutamate (R10460, EC 2.6.1.102). Catalysed by perosamine synthetase: CTN_0093.
  1D-myo-Inositol 3-phosphate <=> myo-Inositol. 1D-myo-Inositol 3-phosphate + H2O <=> myo-Inositol + Orthophosphate (R01187, EC 3.1.3.25). Catalysed by myo-inositol-1(or 4)-monophosphatase: CTN_1078.
  1-Acyl-sn-glycerol 3-phosphate <=> Phosphatidate. Phosphatidate + CoA <=> 1-Acyl-sn-glycerol 3-phosphate + Acyl-CoA (R02241, EC 2.3.1.51). Catalysed by 1-acyl-sn-glycerol-3-phosphate acyltransferase: CTN_0880.
  Octanoyl-[acp] <=> [Glycine cleavage system H]-N6-octanoyl-L-lysine. Octanoyl-[acp] + Glycine cleavage system H <=> [Glycine cleavage system H]-N6-octanoyl-L-lysine + Acyl-carrier protein (R12428, EC 2.3.1.181). Catalysed by lipoyl(octanoyl) transferase: CTN_1877.
  (S)-1-Pyrroline-5-carboxylate <=> L-Proline. L-Proline + NAD+ <=> (S)-1-Pyrroline-5-carboxylate + NADH + H+ (R01248, EC 1.5.1.2). Catalysed by pyrroline-5-carboxylate reductase: CTN_0087.
  Prephenate <=> Phenylpyruvate. Prephenate <=> Phenylpyruvate + H2O + CO2 (R01373, EC 4.2.1.51). Catalysed by chorismate mutase / prephenate dehydratase: CTN_0533.
  Phenylpyruvate <=> L-Phenylalanine. L-Phenylalanine + 2-Oxoglutarate <=> Phenylpyruvate + L-Glutamate (R00694, EC 2.6.1.1, 2.6.1.9). Catalysed by aspartate aminotransferase: CTN_0885, CTN_1319; histidinol-phosphate aminotransferase: CTN_1526.
  Succinate semialdehyde <=> Succinate. Succinate semialdehyde + NAD+ + H2O <=> Succinate + NADH + H+ (R00713, EC 1.2.1.16). Catalysed by succinate-semialdehyde dehydrogenase / glutarate-semialdehyde dehydrogenase: CTN_0372.
  Succinate semialdehyde <=> Succinate. Succinate semialdehyde + NADP+ + H2O <=> Succinate + NADPH + H+ (R00714, EC 1.2.1.16, 1.2.1.79). Catalysed by succinate-semialdehyde dehydrogenase / glutarate-semialdehyde dehydrogenase: CTN_0372.
  Phosphatidate <=> CDP-diacylglycerol. CTP + Phosphatidate <=> Diphosphate + CDP-diacylglycerol (R01799, EC 2.7.7.41). Catalysed by phosphatidate cytidylyltransferase: CTN_1194.
  L-Ornithine <=> D-Ornithine (R00672, EC 5.1.1.12). Catalysed by ornithine racemase: CTN_0861.
  L-Arogenate <=> L-Phenylalanine. L-Arogenate <=> L-Phenylalanine + H2O + CO2 (R00691, EC 4.2.1.51). Catalysed by chorismate mutase / prephenate dehydratase: CTN_0533.
  L-Ornithine <=> Putrescine. L-Ornithine <=> Putrescine + CO2 (R00670, EC 4.1.1.17). Catalysed by ornithine decarboxylase: CTN_0808.
  Starch <=> D-Glucose 1-phosphate. Starch + Orthophosphate <=> Amylose + D-Glucose 1-phosphate (R02111, EC 2.4.1.1). Catalysed by glycogen phosphorylase: CTN_1407; pullulanase: CTN_0772.
  UDP-N-acetyl-alpha-D-glucosamine <=> UDP-N-acetyl-D-mannosamine (R00420, EC 5.1.3.14). Catalysed by UDP-N-acetylglucosamine 2-epimerase (non-hydrolysing): CTN_1532.
